One subsystem of AGORA 1.03 Bacillus endophyticus 2102, a genome-scale metabolic model of Bacillus endophyticus 2102: 4 reactions and 4 genes.

1. galactarate dehydratase, EC 4.2.1.42
   D-Galactarate => 5-Dehydro-4-deoxy-D-glucarate + Water  (cytosol)
   Genes: g.25385.CDS.4052 or g.25385.CDS.1607

2. 5-Dehydro-4-deoxy-D-glucarate hydro-lyase (decarboxylating)
   5-Dehydro-4-deoxy-D-glucarate + proton <=> 2,5-Dioxopentanoate + carbon dioxide + Water  (cytosol)
   Genes: g.25385.CDS.4179

3. glucarate dehydratase, EC 4.2.1.40
   D-glucarate(2-) => 5-Dehydro-4-deoxy-D-glucarate + Water  (cytosol)
   Genes: g.25385.CDS.4213

4. D-glucarate hydro-lyase
   D-glucarate(2-) => 2-Dehydro-3-deoxy-D-glucarate + Water  (cytosol)
   Genes: g.25385.CDS.4213

Subsystem: Ascorbate and aldarate metabolism